Cardiolipin Biosynthesis CL(11:0/13:0/a-15:0/i-17:0) (PW185415)

Organism: Homo sapiens
Category: Metabolic

Description:
Cardiolipin (CL) is an important component of the inner mitochondrial membrane where it constitutes about 20% of the total lipid composition. It is essential for the optimal function of numerous enzymes that are involved in mitochondrial energy metabolism (Wikipedia). Cardiolipin biosynthesis occurs mainly in the mitochondria, but there also exists an alternative synthesis route for CDP-diacylglycerol that takes place in the endoplasmic reticulum. This second route may supplement this pathway. All membrane-localized enzymes are coloured dark green in the image. First, dihydroxyacetone phosphate (or glycerone phosphate) from glycolysis is used by the cytosolic enzyme glycerol-3-phosphate dehydrogenase [NAD(+)] to synthesize sn-glycerol 3-phosphate. Second, the mitochondrial outer membrane enzyme glycerol-3-phosphate acyltransferase esterifies an acyl-group to the sn-1 position of sn-glycerol 3-phosphate to form 1-acyl-sn-glycerol 3-phosphate (lysophosphatidic acid or LPA). Third, the enzyme 1-acyl-sn-glycerol-3-phosphate acyltransferase converts LPA into phosphatidic acid (PA or 1,2-diacyl-sn-glycerol 3-phosphate) by esterifying an acyl-group to the sn-2 position of the glycerol backbone. PA is then transferred to the inner mitochondrial membrane to continue cardiolipin synthesis. Fourth, magnesium-dependent phosphatidate cytidylyltransferase catalyzes the conversion of PA into CDP-diacylglycerol. Fifth, CDP-diacylglycerol--glycerol-3-phosphate 3-phosphatidyltransferase synthesizes phosphatidylglycerophosphate (PGP). Sixth, phosphatidylglycerophosphatase and protein-tyrosine phosphatase dephosphorylates PGP to form phosphatidylglycerol (PG). Last, cardiolipin synthase catalyzes the synthesis of cardiolipin by transferring a phosphatidyl group from a second CDP-diacylglycerol to PG. It requires a divalent metal cation cofactor.

Reactions among these elements:
1. Dihydroxyacetone phosphate + NADH => Glycerol 3-phosphate + NAD; catalyst: Glycerol-3-phosphate dehydrogenase [NAD(+)], cytoplasmic (GPD1)

Proteins:
Glycerol-3-phosphate dehydrogenase [NAD(+)], cytoplasmic (GPD1, P21695); 1-Acyl-sn-glycerol-3-phosphate acyltransferase epsilon (AGPAT5, Q9NUQ2); Phosphatidate cytidylyltransferase 2 (CDS2, O95674); CDP-diacylglycerol--glycerol-3-phosphate 3-phosphatidyltransferase, mitochondrial (PGS1, Q32NB8); Phosphatidylglycerophosphatase and protein-tyrosine phosphatase 1 (PTPMT1, Q8WUK0); Cardiolipin synthase (CRLS1, Q9UJA2); Glycerol-3-phosphate acyltransferase

Genes in the diagram:
GPAM

Metabolites:
CDP-DG(a-15:0/i-17:0); Coenzyme A; Cytidine monophosphate; Cytidine triphosphate; Dihydroxyacetone phosphate; Glycerol 3-phosphate; Hydrogen Ion; NAD; NADH; PG(16:0/16:0); Phosphate; Pyrophosphate; Tridecanoyl-CoA; Undecanoyl-CoA; Water

References:
PMID 16678169, PMID 21173190, PMID 22409430, PMID 18238778, PMID 16460752